One subsystem of Lactobacillus salivarius strain CICC 23174 (Tjmoutinho/Lactobacillus), a genome-scale metabolic model of Ligilactobacillus salivarius: 3 reactions and 3 genes.
The model file names no subsystems; reactions are grouped by the subsystem or pathway that their identifiers have in BiGG, VMH, KEGG or MetaCyc, so a group may be only a fragment of its pathway.

1. 4-hydroxy-5-phenyltetrahydro-1,3-oxazin-2-one:NAD+ oxidoreductase, EC 1.1.1.1
   NAD + 4-Hydroxy-5-phenyltetrahydro-1,3-oxazin-2-one ⇌ NADH + H+ + 5-Phenyl-1,3-oxazinane-2,4-dione  (cytosol)
   Genes: 1624__SBML_DOT'SBML_DOT__peg_._1682 or 1624__SBML_DOT'SBML_DOT__peg_._1757 or 1624__SBML_DOT'SBML_DOT__peg_._468

2. alcophosphamide:NAD+ oxidoreductase, EC 1.1.1.1
   NADH + H+ + Aldophosphamide ⇌ NAD + Alcophosphamide  (cytosol)
   Genes: 1624__SBML_DOT'SBML_DOT__peg_._1682 or 1624__SBML_DOT'SBML_DOT__peg_._1757 or 1624__SBML_DOT'SBML_DOT__peg_._468

3. 2-phenyl-1,3-propanediol monocarbamate:NAD+ oxidoreductase, EC 1.1.1.1
   NAD + 2-Phenyl-1,3-propanediol monocarbamate ⇌ NADH + H+ + 3-Carbamoyl-2-phenylpropionaldehyde  (cytosol)
   Genes: 1624__SBML_DOT'SBML_DOT__peg_._1682 or 1624__SBML_DOT'SBML_DOT__peg_._1757 or 1624__SBML_DOT'SBML_DOT__peg_._468

Genes: 1624__SBML_DOT'SBML_DOT__peg_._1682, 1624__SBML_DOT'SBML_DOT__peg_._1757, 1624__SBML_DOT'SBML_DOT__peg_._468

Subsystem: Drug metabolism - cytochrome P450